One subsystem of Leptolyngbya_sp.O-77 (paromita98/RECONSTRUCTION-OF-GENOME-SCALE-METABOLIC-MODEL), a genome-scale metabolic model of an organism or community that the file does not name: 3 reactions and 4 genes.

1. 3-oxoadipate:NAD+ oxidoreductase, EC 1.3.1.32
   H+ + NADH + Maleylacetate => NAD + 3-Oxoadipate  (cytosol)
   Genes: NZ_AP017367_1_1610147_1608759 or NZ_AP017367_1_3377045_3378466 or NZ_AP017367_1_3406301_3404772 or NZ_AP017367_1_834829_833447

2. 3-oxoadipate:NADP+ oxidoreductase, EC 1.3.1.32
   H+ + NADPH + Maleylacetate => NADP + 3-Oxoadipate  (cytosol)
   Genes: NZ_AP017367_1_1610147_1608759 or NZ_AP017367_1_3377045_3378466 or NZ_AP017367_1_3406301_3404772 or NZ_AP017367_1_834829_833447

3. maleylacetate reductase, EC 1.3.1.32
   H+ + NADH + 5-Methylmaleylacetate => NAD + 2-Methyl-3-oxoadipate  (cytosol)
   Genes: NZ_AP017367_1_1610147_1608759 or NZ_AP017367_1_3377045_3378466 or NZ_AP017367_1_3406301_3404772 or NZ_AP017367_1_834829_833447

Subsystem: gamma-resorcylate degradation I